A KEGG organism pathway
Organism: Staphylococcus haemolyticus Sh29/312/L2 (Prokaryotes > Bacteria > Bacilli > Staphylococcus)
Derived from the reference map by orthology, which does not show that the pathway is active here.

[Interactions and regulation (reference wiring, genes placed by orthology)]
- Orthophosphate is linked to the complex of pstB + pstA + pstC + pstS (relation type not given).
- Orthophosphoric monoester is linked to the complex of phnC + ShL2_00237 [phnE]/ShL2_00238 [phnE] + phnD_1/phnD_2 (relation type not given).
- Teichoic acid is linked to the complex of tagH/ShL2_00974 [tagH] + tagG (relation type not given).
- Hemine is linked to ShL2_00599 [hrtA] (relation type not given).
- Spermidine/Putrescine is linked to the complex of potA + potB + potC + potD (relation type not given).
- Molybdate is linked to the complex of modC_2 + modB + modA (relation type not given).
- L-Cystine is linked to the complex of ShL2_00540 [tcyC] + ShL2_00539 [tcyB] + ShL2_00538 [tcyA] (relation type not given).
- Bacitracin is linked to the complex of vraD + vraE (relation type not given).
- L-Arginine/L-Lysine/L-Histidine is linked to the complex of ShL2_00988 [artQ] + glnQ (relation type not given).
- Betaine/Choline/L-Proline is linked to gbuC (relation type not given).
- Betaine/Choline/L-Proline is linked to the complex of opuCA + opuCB/opuCD/ShL2_02022 [opuC] + opuCC/ShL2_02022 [opuC] (relation type not given).
- Bacitracin is linked to the complex of ShL2_00314 [braD] + ShL2_00315 [braE] (relation type not given).
- Colistin sulfate/Polymyxin B is linked to the complex of ShL2_02082 [vraF] + ShL2_02081 [vraG] (relation type not given).
- D-Methionine is linked to the complex of ShL2_01904 [metN] + ShL2_01903 [metI] + ShL2_01902 [metQ]/ShL2_00361 [metQ] (relation type not given).
- Oligopeptide is linked to the complex of oppF + oppD + oppC + oppB + opp3A (relation type not given).
- Fe(III)dicitrate is linked to the complex of fecB + ShL2_00757 [fecC] + htsC (relation type not given).
- Manganese is linked to the complex of mntA + mntB + mntC (relation type not given).
- Zinc cation is linked to the complex of znuC + mreB + ShL2_00545 [znuA]/ShL2_00054 [znuA]/ShL2_00446 [znuA] (relation type not given).
- AI-2/D-Ribose/D-Xylose is linked to the complex of ShL2_00103 [rbsA] + rbsC + rbsR_1 (relation type not given).
- Biotin is linked to ShL2_00668 [bioY] (relation type not given).
- Biotin is linked to the complex of ykoC/ShL2_00730 [ecfT] + ShL2_00668 [bioY] (relation type not given).

[Genes]
- modA (ShL2_00671): molybdenum (Mo2+) ABC superfamily ATP binding cassette transporter, binding protein [K02020]
- modB (ShL2_00672): molybdenum (Mo2+) ABC superfamily ATP binding cassette transporter, membrane protein [K02018]
- modC_2 (ShL2_00674): molybdenum (Mo2+) ABC superfamily ATP binding cassette transporter, ABC protein [K02017; EC 7.3.2.5]
- potD (ShL2_01721): spermidine/putrescine ABC superfamily ATP binding cassette transporter, binding protein [K11069]
- potC (ShL2_01722): binding-protein-dependent transport system innermembrane protein [K11070]
- potB (ShL2_01723): binding-protein-dependent transport system innermembrane protein [K11071]
- potA (ShL2_01724): putrescine/spermidine ABC transporter ATPase [K11072; EC 7.6.2.11]
- gbuC (ShL2_00265): Glycine betaine/carnitine transport binding protein GbuC precursor [K02002]
- opuCC (ShL2_00507): glycine betaine/L-proline ABC superfamily ATP binding cassette transporter, binding protein [K05845]
- ShL2_02022: ABC-type proline/glycine betaine transport systems, permease component [K05845, K05846]
- opuCB (ShL2_00506): glycine betaine/choline ABC superfamily ATP binding cassette transporter, membrane protein [K05846]
- opuCD (ShL2_00508): glycine betaine/L-proline ABC superfamily ATP binding cassette transporter, membrane protein [K05846]
- opuCA (ShL2_00505): glycine betaine/choline ABC superfamily ATP binding cassette transporter, ABC protein [K05847; EC 7.6.2.9]
- rbsR_1 (ShL2_00105): sugar-binding transcriptional regulator, LacI [K10439]
- rbsC (ShL2_00104): Ribose transport system permease protein RbsC [K10440]
- ShL2_00103: ABC transporter ATP-binding protein [K10441; EC 7.5.2.7]
- rbsD (ShL2_00102): ribose ABC superfamily ATP binding cassette transporter, membrane protein [K06726; EC 5.4.99.62]
- pstS (ShL2_01401): phosphate ABC transporter periplasmic protein [K02040]
- pstC (ShL2_01402): phosphate ABC superfamily ATP binding cassette transporter, membrane protein [K02037]
- pstA (ShL2_01403): phosphate ABC superfamily ATP binding cassette transporter, membrane protein [K02038]
- pstB (ShL2_01404): phosphate ABC superfamily ATP binding cassette transporter, ABC protein [K02036; EC 7.3.2.1]
- phnD_1 (ShL2_00235): phosphate/phosphonate ABC transporter periplasmic protein [K02044]
- phnD_2 (ShL2_00443): phosphate/phosphonate ABC transporter periplasmic protein [K02044]
- ShL2_00237: ABC superfamily ATP binding cassette transporter, membrane protein [K02042]
- ShL2_00238: ABC superfamily ATP binding cassette transporter, membrane protein [K02042]
- phnC (ShL2_00236): phosphonate ABC transporter ATP-binding protein [K02041; EC 7.3.2.2]
- ShL2_00538: amino acid ABC superfamily ATP binding cassette transporter, binding protein [K02424]
- ShL2_00539: ABC transporter ATP-binding protein [K10009]
- ShL2_00540: ABC superfamily ATP binding cassette transporter, ABC protein [K10010; EC 7.4.2.1]
- ShL2_00988: polar amino acid ABC transporter inner membrane subunit [K17077]
- glnQ (ShL2_00989): glutamate ABC superfamily ATP binding cassette transporter, ABC protein [K23060; EC 7.4.2.1]
- ShL2_01902: ABC superfamily ATP binding cassette transporter, binding protein [K02073]
- ShL2_00361: ABC superfamily ATP binding cassette transporter, binding protein [K02073]
- ShL2_01903: binding-protein-dependent transport system innermembrane protein [K02072]
- ShL2_01904: DL-methionine transporter ATP-binding subunit [K02071]
- opp3A (ShL2_01829): oligopeptide ABC superfamily ATP binding cassette transporter, binding protein, Opp3A [K15580]
- oppB (ShL2_01833): oligopeptide ABC superfamily ATP binding cassette transporter, membrane protein [K15581]
- oppC (ShL2_01832): oligopeptide ABC superfamily ATP binding cassette transporter, membrane protein [K15582]
- oppD (ShL2_01831): oligopeptide ABC superfamily ATP binding cassette transporter, ABC protein [K15583]
- oppF (ShL2_01830): oligopeptide ABC superfamily ATP binding cassette transporter, ABC protein [K10823]
- fecB (ShL2_00756): iron-dicitrate transporter substrate-binding subunit, FecB [K23181]
- htsC (ShL2_00758): iron (Fe3+) ABC superfamily ATP binding cassettetransporter, membrane protein [K23182]
- ShL2_00757: iron compound ABC transporter permease [K23183]
- mntC (ShL2_00068): ABC superfamily ATP binding cassette transporter, binding protein [K19975]
- mntB (ShL2_00069): ABC superfamily ATP binding cassette transporter, membrane protein [K19976]
- mntA (ShL2_00070): ABC superfamily ATP binding cassette transporter, ABC protein [K19973; EC 7.2.2.5]
- ShL2_00545: ABC superfamily ATP binding cassette transporter, binding protein [K09815]
- ShL2_00054: ABC superfamily ATP binding cassette transporter, binding protein [K09815]
- ShL2_00446: ABC superfamily ATP binding cassette transporter, binding protein [K09815]
- mreB (ShL2_01243): ABC superfamily ATP binding cassette transporter, membrane protein [K09816]
- znuC (ShL2_01242): zinc ABC transporter [K09817; EC 7.2.2.20]
- ShL2_00668: biotin biosynthesis BioY family protein [K03523]
- ykoC (ShL2_01751): ABC superfamily ATP binding cassette transporter, membrane protein [K16785]
- ShL2_00730: cobalt (Co2+) ABC superfamily ATP binding cassette transporter, membrane protein [K16785]
- tagG (ShL2_02108): teichoic acid ABC superfamily ATP binding cassette transporter, membrane protein [K09692]
- ShL2_00974: ABC-type polysaccharide/polyol phosphate transport system ATPase component-like protein [K09693; EC 7.5.2.4]
- tagH (ShL2_02109): Teichoic acid export ATP-binding protein, TagH [K09693; EC 7.5.2.4]
- ShL2_00599: hemin import ATP-binding protein [K09814; EC 7.6.2.-]
- vraE (ShL2_02446): ABC transporter permease protein, involved in vancomycin resistance [K11632]
- vraD (ShL2_02445): SalX, ABC-type antimicrobial peptide transport system, involved in vancomycin resistance [K11631]
- ShL2_00315: ABC superfamily ATP binding cassette transporter, membrane protein [K19084]
- ShL2_00314: ABC transporter ATP-binding protein [K19083]
- ShL2_02081: permease [K19080]
- ShL2_02082: antimicrobial peptide ABC transporter ATPase [K19079]
- abcA (ShL2_02102): ABC superfamily ATP binding cassette transporter, ABC protein [K18104; EC 7.6.2.2]
- ShL2_02056: ABC superfamily ATP binding cassette transporter, ABC protein [K16012]
- ShL2_02057: ABC superfamily ATP binding cassette transporter, ABC protein [K16013]
- ShL2_02152: ABC transporter ATP-binding protein [K18231]

This pathway is ABC transporters - Staphylococcus haemolyticus Sh29/312/L2.
KEGG pathway shh02010
Class: Environmental Information Processing > Membrane transport

The ATP-binding cassette (ABC) transporters form one of the largest known protein families, and are widespread in bacteria, archaea, and eukaryotes. They couple ATP hydrolysis to active transport of a wide variety of substrates such as ions, sugars, lipids, sterols, peptides, proteins, and drugs. The structure of a prokaryotic ABC transporter usually consists of three components; typically two integral membrane proteins each having six transmembrane segments, two peripheral proteins that bind and hydrolyze ATP, and a periplasmic (or lipoprotein) substrate-binding protein. Many of the genes for the three components form operons as in fact observed in many bacterial and archaeal genomes. On the other hand, in a typical eukaryotic ABC transporter, the membrane spanning protein and the ATP-binding protein are fused, forming a multi-domain protein with the membrane-spanning domain (MSD) and the nucleotide-binding domain (NBD).
